SGB_021 (petemeng/metagenomics-best-practices): succinate to cytochrome bo oxidase electron transfer
Organism: an organism or community that the file does not name
8 reactions and 5 genes.

1. ubiquinol oxidase (H+-transporting), EC 7.1.1.3
   5 H+ [cytosol] + O2 [cytosol] + 2 Ubiquinol-8 [cytosol] -> 2 H2O [cytosol] + 5 H+ [extracellular space] + 2 Ubiquinone-8 [cytosol]
   Genes: (SGB_021__k141_5075_7 or SGB_021__k141_79_11) and SGB_021__k141_79_10

2. fumarate reductase, EC 1.3.5.1
   Fumarate + Menaquinol 8 -> Succinate + Menaquinone 8  (cytosol)
   Genes: SGB_021__k141_20108_21 or SGB_021__k141_33368_2

3. fumarate reductase complex (i.e. FRD, involved in anaerobic respiration, repressed in aerobic respiration), EC 1.3.5.1
   Succinate + Ubiquinone-8 -> Fumarate + Ubiquinol-8  (cytosol)
   Genes: SGB_021__k141_20108_21 or SGB_021__k141_33368_2

4. fumarate reductase, EC 1.3.5.1
   Fumarate + 2-Demethylmenaquinol 8 -> Succinate + 2-Demethylmenaquinone 8  (cytosol)
   Genes: SGB_021__k141_20108_21 or SGB_021__k141_33368_2

5. Succinic dehydrogenase, EC 1.3.5.1
   Succinate + Ubiquinone-6 -> Fumarate + Ubiquinol-6  (cytosol)
   Genes: SGB_021__k141_20108_21 or SGB_021__k141_33368_2

6. fumarate reductase, EC 1.3.5.1
   Fumarate + Menaquinol6 -> Succinate + Menaquinone6  (cytosol)
   Genes: SGB_021__k141_20108_21 or SGB_021__k141_33368_2

7. succinate dehydrogenase (menaquinol 7:0 proton), EC 1.3.5.1
   Fumarate [cytosol] + mql7 [extracellular space] <-> Succinate [cytosol] + Menaquinone 7 [extracellular space]
   Genes: SGB_021__k141_20108_21 or SGB_021__k141_33368_2

8. succinate dehydrogenase (methylmenaquinol 7: 0proton), EC 1.3.5.1
   Fumarate [cytosol] + methymenaquinol 7 [extracellular space] -> Succinate [cytosol] + methylmenaquinone 7 [extracellular space]
   Genes: SGB_021__k141_20108_21 or SGB_021__k141_33368_2

Genes: SGB_021__k141_20108_21, SGB_021__k141_33368_2, SGB_021__k141_5075_7, SGB_021__k141_79_11, SGB_021__k141_79_10